bin90.mdl (vicru93/Community-scale-metabolic-modelling-in-AD): Inorganic Ion Transport and Metabolism
Organism: an organism or community that the file does not name
6 reactions and 10 genes.
The model file names no subsystems; reactions are grouped by the subsystem or pathway that their identifiers have in BiGG, VMH, KEGG or MetaCyc, so a group may be only a fragment of its pathway.

- H2O [cytosol] + ATP [cytosol] + Ni2+ [extracellular space] => ADP [cytosol] + Phosphate [cytosol] + H+ [cytosol] + Ni2+ [cytosol]. nickel transport via ABC system (EC 3.6.3.24), encoded by bin90.fa_assembly.RAST.CDS.953 and bin90.fa_assembly.RAST.CDS.951 and bin90.fa_assembly.RAST.CDS.585_mRNA and bin90.fa_assembly.RAST.CDS.951_mRNA and bin90.fa_assembly.RAST.CDS.585 and bin90.fa_assembly.RAST.CDS.953_mRNA.
- H2O [cytosol] + ATP [cytosol] + Phosphate [extracellular space] => ADP [cytosol] + 2 Phosphate [cytosol] + H+ [cytosol]. phosphate-transporting ATPase (EC 7.3.2.1, 3.6.3.27), encoded by bin90.fa_assembly.RAST.CDS.348_mRNA and bin90.fa_assembly.RAST.CDS.348.
- H+ [cytosol] + Na+ [extracellular space] <=> H+ [extracellular space] + Na+ [cytosol]. Proton sodium antiport, encoded by bin90.fa_assembly.RAST.CDS.553_mRNA and bin90.fa_assembly.RAST.CDS.553.
- Enterobactin + fe3 <=> Fe-enterochlin in the extracellular space. enterobactin Fe(III) binding (spontaneous), no gene assigned.
- H2O [cytosol] + ATP [cytosol] + Sulfate [extracellular space] => ADP [cytosol] + Phosphate [cytosol] + Sulfate [cytosol] + H+ [cytosol]. sulfate-transporting ATPase (EC 3.6.3.25), no gene assigned.
- H+ [cytosol] + 2 Cl- [extracellular space] => H+ [extracellular space] + 2 Cl- [cytosol]. Chloride/proton antiport, no gene assigned.

Genes: bin90.fa_assembly.RAST.CDS.953, bin90.fa_assembly.RAST.CDS.951, bin90.fa_assembly.RAST.CDS.585_mRNA, bin90.fa_assembly.RAST.CDS.951_mRNA, bin90.fa_assembly.RAST.CDS.585, bin90.fa_assembly.RAST.CDS.953_mRNA, bin90.fa_assembly.RAST.CDS.348_mRNA, bin90.fa_assembly.RAST.CDS.348, bin90.fa_assembly.RAST.CDS.553_mRNA, bin90.fa_assembly.RAST.CDS.553